De Novo Triacylglycerol Biosynthesis TG(20:1(11Z)/22:1(13Z)/20:3(5Z,8Z,11Z)) (SMP0022772, PW023647)

Organism: Homo sapiens
Category: Metabolite Pathway / Metabolic

Steps:
1. NADH + Dihydroxyacetone phosphate + Hydrogen Ion => NAD + Glycerol 3-phosphate; enzyme: Glycerol-3-phosphate dehydrogenase [NAD(+)], cytoplasmic (GPD1)
2. Gondoyl-CoA + Glycerol 3-phosphate => Coenzyme A + LPA(20:1(11Z)/0:0); enzyme: Glycerol-3-phosphate acyltransferase 1, mitochondrial (GPAM)
3. LPA(20:1(11Z)/0:0) + Erucoyl-CoA => Coenzyme A + PA(20:1(11Z)/22:1(13Z)); enzyme: 1-acyl-sn-glycerol-3-phosphate acyltransferase alpha (AGPAT1)
4. Water + PA(20:1(11Z)/22:1(13Z)) => DG(20:1(11Z)/22:1(13Z)/0:0) + Phosphate; enzyme: Phosphatidate phosphatase LPIN1 (LPIN1)
5. Meadoyl-CoA + DG(20:1(11Z)/22:1(13Z)/0:0) => Coenzyme A + TG(20:1(11Z)/22:1(13Z)/20:3(5Z,8Z,11Z)); enzyme: Diacylglycerol O-acyltransferase 1 (DGAT1)

Linked pathways:
Glycolysis via Dihydroxyacetone phosphate

Proteins:
Glycerol-3-phosphate acyltransferase 1, mitochondrial (GPAM, Q9HCL2); Glycerol-3-phosphate dehydrogenase [NAD(+)], cytoplasmic (GPD1, P21695); 1-acyl-sn-glycerol-3-phosphate acyltransferase alpha (AGPAT1, Q99943); Diacylglycerol O-acyltransferase 1 (DGAT1, O75907); Phosphatidate phosphatase LPIN1 (LPIN1, Q14693)

Metabolites:
Coenzyme A; DG(20:1(11Z)/22:1(13Z)/0:0); Dihydroxyacetone phosphate; Erucoyl-CoA; Glycerol 3-phosphate; Gondoyl-CoA; Hydrogen Ion; LPA(20:1(11Z)/0:0); Meadoyl-CoA; NAD; NADH; PA(20:1(11Z)/22:1(13Z)); Phosphate; TG(20:1(11Z)/22:1(13Z)/20:3(5Z,8Z,11Z)); Water

Summary:
A triglyceride (TG, triacylglycerol, TAG, or triacylglyceride) is an ester derived from glycerol and three fatty acids. Triglycerides are the main constituents of body fat in humans and other animals, as well as vegetable fat. They are also present in the blood to enable the bidirectional transference of adipose fat and blood glucose from the liver, and are a major component of human skin oils. (Wikipedia) De novo biosynthesis of triglycerides is also known as the phosphatidic acid pathway, and it is mainly associated with the liver and adipose tissue. All membrane-localized enzymes are coloured dark green in the image. First, dihydroxyacetone phosphate (or glycerone phosphate) from glycolysis is used by the cytosolic enzyme glycerol-3-phosphate dehydrogenase [NAD(+)] to synthesize sn-glycerol 3-phosphate. Second, the mitochondrial outer membrane enzyme glycerol-3-phosphate acyltransferase esterifies an acyl-group to the sn-1 position of sn-glycerol 3-phosphate to form 1-acyl-sn-glycerol 3-phosphate (lysophosphatidic acid or LPA). The next three steps are localized to the endoplasmic reticulum membrane. The enzyme 1-acyl-sn-glycerol-3-phosphate acyltransferase converts LPA into phosphatidic acid (1,2-diacyl-sn-glycerol 3-phosphate) by esterifying an acyl-group to the sn-2 position of the glycerol backbone. Next, magnesium-dependent phosphatidate phosphatase catalyzes the conversion of phosphatidic acid into diacylglycerol. Last, the enzyme diacylglycerol O-acyltransferase synthesizes triacylglycerol from diacylglycerol and a fatty acyl-CoA.

References:
PMID 18238778, PMID 21873652, PMID 16214399, PMID 8944226, PMID 24549054, PMID 7772607, PMID 14702039, PMID 17974005